Taurine and hypotaurine metabolism in Bacteroides ovatus
Subsystem of 28116.7 (emmamglass/PATHGENN), a genome-scale metabolic model of Bacteroides ovatus. It holds 4 reactions and 3 genes.
The model file names no subsystems; reactions are grouped by the subsystem or pathway that their identifiers have in BiGG, VMH, KEGG or MetaCyc, so a group may be only a fragment of its pathway.
Identifiers like boa:Bovatus_03790 are KEGG genes, often of other species, which seem to stand in for this genome's matching genes.

- ATP + Acetate ⇌ Acetylphosphate + ADP in the cytosol. Acetate Kinase (Ec:2.7.2.1) (EC 2.7.2.15), encoded by boa:Bovatus_03790.
- Phosphate + Acetyl-CoA ⇌ CoA + Acetylphosphate in the cytosol. Acetyl-Coa:Phosphate Acetyltransferase (EC 2.3.1.8), encoded by boa:Bovatus_03789.
- H+ + 3-Sulfinoalanine → Hypotaurine + CO2 in the cytosol. 3-Sulfino-L-alanine carboxy-lyase (EC 4.1.1.15, 4.1.1.29), encoded by boa:Bovatus_02705.
- H+ + L-Cysteate → CO2 + Taurine in the cytosol. 3-Sulfo-L-Alanine Carboxy-Lyase (Taurine-Forming) (EC 4.1.1.-, 4.1.1.15, 4.1.1.29), encoded by boa:Bovatus_02705.